One subsystem of 1263071.0 (lanl/friendlyNets), a genome-scale metabolic model of Coprococcus eutactus CAG:665: 3 reactions and 5 genes.
The model file names no subsystems; reactions are grouped by the subsystem or pathway that their identifiers have in BiGG, VMH, KEGG or MetaCyc, so a group may be only a fragment of its pathway.

1. (3R)-3-Hydroxybutanoyl-CoA hydro-lyase, EC 4.2.1.55
   (R)-3-Hydroxybutanoyl-CoA <-> Crotonyl-CoA + H2O  (cytosol)
   Genes: CCZ93728.1

2. (R,R)-tartrate hydro-lyase (oxaloacetate-forming), EC 4.2.1.32
   Tartrate -> H2O + Oxaloacetate  (cytosol)
   Genes: CCZ93411.1 or CCZ93412.1

3. 2-Phosphoglycolate phosphohydrolase, EC 3.1.3.18
   2-Phosphoglycolate + H2O -> Glycolate + Phosphate  (cytosol)
   Genes: CCZ93566.1 or CCZ93244.1

Genes: CCZ93728.1, CCZ93411.1, CCZ93412.1, CCZ93566.1, CCZ93244.1

Subsystem: Glyoxylate and dicarboxylate metabolism